Metabolic pathways - Secundilactobacillus paracollinoides (part 2 of 5)
KEGG pathway lpd01100
Organism: Secundilactobacillus paracollinoides (Prokaryotes > Bacteria > Bacilli > Secundilactobacillus)
Derived from the reference map by orthology, which does not show that the pathway is active here.

UDP-MurNAc biosynthesis, Fru-6P => UDP-MurNAc (module M00995, complete in this genome):
Step 5: UDP-N-acetyl-alpha-D-glucosamine <=> UDP-N-acetyl-3-(1-carboxyvinyl)-D-glucosamine. Phosphoenolpyruvate + UDP-N-acetyl-alpha-D-glucosamine <=> UDP-N-acetyl-3-(1-carboxyvinyl)-D-glucosamine + Orthophosphate (R00660, EC 2.5.1.7). Catalysed by UDP-N-acetylglucosamine 1-carboxyvinyltransferase: AYR62_02345, AYR62_03860.
Step 6: UDP-N-acetyl-3-(1-carboxyvinyl)-D-glucosamine <=> UDP-N-acetylmuramate. UDP-N-acetylmuramate + NAD+ <=> UDP-N-acetyl-3-(1-carboxyvinyl)-D-glucosamine + NADH + H+ (R03191, EC 1.3.1.98). Catalysed by UDP-N-acetylmuramate dehydrogenase: murB (AYR62_03520). Alternatively: UDP-N-acetylmuramate + NADP+ <=> UDP-N-acetyl-3-(1-carboxyvinyl)-D-glucosamine + NADPH + H+ (R03192, EC 1.3.1.98). Catalysed by UDP-N-acetylmuramate dehydrogenase: murB.

Tryptophan biosynthesis, chorismate => tryptophan (module M00023, complete in this genome):
Step 1: Chorismate <=> Anthranilate. Chorismate + Ammonia <=> Anthranilate + Pyruvate + H2O (R00985, EC 4.1.3.27). Catalysed by anthranilate synthase component I: AYR62_15095; anthranilate synthase component II: AYR62_15090. Alternatively: Chorismate + L-Glutamine <=> Anthranilate + Pyruvate + L-Glutamate (R00986, EC 4.1.3.27). Catalysed by anthranilate synthase component I: AYR62_15095; anthranilate synthase component II: AYR62_15090.
Step 2: Anthranilate <=> N-(5-Phospho-D-ribosyl)anthranilate. N-(5-Phospho-D-ribosyl)anthranilate + Diphosphate <=> Anthranilate + 5-Phospho-alpha-D-ribose 1-diphosphate (R01073, EC 2.4.2.18). Catalysed by anthranilate phosphoribosyltransferase: AYR62_15085.
Step 3: N-(5-Phospho-D-ribosyl)anthranilate <=> 1-(2-Carboxyphenylamino)-1-deoxy-D-ribulose 5-phosphate (R03509, EC 5.3.1.24). Catalysed by phosphoribosylanthranilate isomerase: AYR62_15075.
Step 4: 1-(2-Carboxyphenylamino)-1-deoxy-D-ribulose 5-phosphate <=> Indoleglycerol phosphate. 1-(2-Carboxyphenylamino)-1-deoxy-D-ribulose 5-phosphate <=> Indoleglycerol phosphate + CO2 + H2O (R03508, EC 4.1.1.48). Catalysed by indole-3-glycerol phosphate synthase: AYR62_15080.
Step 5: Indoleglycerol phosphate <=> L-Tryptophan. L-Serine + Indoleglycerol phosphate <=> L-Tryptophan + D-Glyceraldehyde 3-phosphate + H2O (R02722, EC 4.2.1.20). Catalysed by tryptophan synthase alpha chain: AYR62_15065; tryptophan synthase beta chain: AYR62_15070.

Glycolysis, core module involving three-carbon compounds (module M00002, complete in this genome):
Step 1: Glycerone phosphate <=> D-Glyceraldehyde 3-phosphate. D-Glyceraldehyde 3-phosphate <=> Glycerone phosphate (R01015, EC 5.3.1.1). Catalysed by triosephosphate isomerase (TIM): AYR62_03450.
Step 2: D-Glyceraldehyde 3-phosphate <=> 3-Phospho-D-glyceroyl phosphate. D-Glyceraldehyde 3-phosphate + Orthophosphate + NAD+ <=> 3-Phospho-D-glyceroyl phosphate + NADH + H+ (R01061, EC 1.2.1.12). Catalysed by glyceraldehyde 3-phosphate dehydrogenase (phosphorylating): AYR62_02880, AYR62_03440.
Step 3: 3-Phospho-D-glyceroyl phosphate <=> 3-Phospho-D-glycerate. ATP + 3-Phospho-D-glycerate <=> ADP + 3-Phospho-D-glyceroyl phosphate (R01512, EC 2.7.2.3). Catalysed by phosphoglycerate kinase: AYR62_03445.
Step 4: 3-Phospho-D-glycerate <=> 2-Phospho-D-glycerate. 2-Phospho-D-glycerate <=> 3-Phospho-D-glycerate (R01518, EC 5.4.2.11). Catalysed by 2,3-bisphosphoglycerate-dependent phosphoglycerate mutase: gpmA (AYR62_01380), AYR62_08380.
Step 5: 2-Phospho-D-glycerate <=> Phosphoenolpyruvate. 2-Phospho-D-glycerate <=> Phosphoenolpyruvate + H2O (R00658, EC 4.2.1.11). Catalysed by enolase 1/2/3: eno (AYR62_03455), AYR62_14775.
Step 6: Phosphoenolpyruvate <=> Pyruvate. ATP + Pyruvate <=> ADP + Phosphoenolpyruvate (R00200, EC 2.7.1.40). Catalysed by pyruvate kinase: AYR62_05845.

Ornithine biosynthesis, glutamate => ornithine (module M00028, complete in this genome):
Step 1: L-Glutamate <=> N-Acetyl-L-glutamate. Acetyl-CoA + L-Glutamate <=> CoA + N-Acetyl-L-glutamate (R00259, EC 2.3.1.1). Catalysed by glutamate N-acetyltransferase / amino-acid N-acetyltransferase: AYR62_11355; N-acetylglutamate synthase: AYR62_10795.
Step 2: N-Acetyl-L-glutamate <=> N-Acetyl-L-glutamate 5-phosphate. ATP + N-Acetyl-L-glutamate <=> ADP + N-Acetyl-L-glutamate 5-phosphate (R02649, EC 2.7.2.8). Catalysed by acetylglutamate kinase: AYR62_11350.
Step 3: N-Acetyl-L-glutamate 5-phosphate <=> N-Acetyl-L-glutamate 5-semialdehyde. N-Acetyl-L-glutamate 5-semialdehyde + Orthophosphate + NADP+ <=> N-Acetyl-L-glutamate 5-phosphate + NADPH + H+ (R03443, EC 1.2.1.38). Catalysed by N-acetyl-gamma-glutamyl-phosphate reductase: AYR62_11360.
Step 4: N-Acetyl-L-glutamate 5-semialdehyde <=> N-Acetylornithine. N-Acetylornithine + 2-Oxoglutarate <=> N-Acetyl-L-glutamate 5-semialdehyde + L-Glutamate (R02283, EC 2.6.1.11). Catalysed by acetylornithine/N-succinyldiaminopimelate aminotransferase: argD (AYR62_11345).
Step 5: N-Acetylornithine <=> L-Ornithine. N-Acetylornithine + L-Glutamate <=> L-Ornithine + N-Acetyl-L-glutamate (R02282, EC 2.3.1.35). Catalysed by glutamate N-acetyltransferase / amino-acid N-acetyltransferase: AYR62_11355.

Molybdenum cofactor biosynthesis, GTP => molybdenum cofactor (module M00880, complete in this genome):
Step 1: GTP <=> (8S)-3',8-Cyclo-7,8-dihydroguanosine 5'-triphosphate. GTP + S-Adenosyl-L-methionine + Reduced acceptor <=> (8S)-3',8-Cyclo-7,8-dihydroguanosine 5'-triphosphate + 5'-Deoxyadenosine + L-Methionine + Acceptor (R09394, EC 4.1.99.22). Catalysed by GTP 3',8-cyclase: AYR62_00690.
Step 2: (8S)-3',8-Cyclo-7,8-dihydroguanosine 5'-triphosphate <=> Precursor Z. (8S)-3',8-Cyclo-7,8-dihydroguanosine 5'-triphosphate + H2O <=> Precursor Z + Diphosphate (R11372, EC 4.6.1.17). Catalysed by cyclic pyranopterin monophosphate synthase: AYR62_00755.
Step 3: Precursor Z <=> Molybdopterin. Precursor Z + 2 Thiocarboxy-[sulfur-carrier protein] <=> Molybdopterin + 2 Sulfur-carrier protein (R09395, EC 2.8.1.12). Catalysed by molybdopterin synthase catalytic subunit: AYR62_00680.
Step 4: Molybdopterin <=> Adenylated molybdopterin. ATP + Molybdopterin <=> Diphosphate + Adenylated molybdopterin (R09726, EC 2.7.7.75). Catalysed by molybdopterin adenylyltransferase: AYR62_00770.
Step 5: Adenylated molybdopterin <=> Molybdoenzyme molybdenum cofactor. Adenylated molybdopterin + Molybdate <=> Molybdoenzyme molybdenum cofactor + AMP + H2O (R09735, EC 2.10.1.1). Catalysed by molybdopterin molybdotransferase: AYR62_00765.

C1-unit interconversion, prokaryotes (module M00140, complete in this genome):
Step 1: Tetrahydrofolate <=> 5,10-Methylenetetrahydrofolate. 5,10-Methylenetetrahydrofolate + Glycine + H2O <=> Tetrahydrofolate + L-Serine (R00945, EC 2.1.2.1). Catalysed by glycine hydroxymethyltransferase: glyA (AYR62_03805).
Step 2: 5,10-Methylenetetrahydrofolate <=> 5,10-Methenyltetrahydrofolate. 5,10-Methylenetetrahydrofolate + NADP+ <=> 5,10-Methenyltetrahydrofolate + NADPH (R01220, EC 1.5.1.5). Catalysed by methylenetetrahydrofolate dehydrogenase (NADP+) / methenyltetrahydrofolate cyclohydrolase: AYR62_06810, AYR62_09330.
Step 3: 5,10-Methenyltetrahydrofolate <=> 10-Formyltetrahydrofolate. 5,10-Methenyltetrahydrofolate + H2O <=> 10-Formyltetrahydrofolate + H+ (R01655, EC 3.5.4.9). Catalysed by methylenetetrahydrofolate dehydrogenase (NADP+) / methenyltetrahydrofolate cyclohydrolase: AYR62_06810, AYR62_09330.
Step 4: 10-Formyltetrahydrofolate <=> Tetrahydrofolate. Tetrahydrofolate + Formate + ATP <=> ADP + Orthophosphate + 10-Formyltetrahydrofolate (R00943, EC 6.3.4.3). Catalysed by formate--tetrahydrofolate ligase: AYR62_06445.

Galactose degradation, Leloir pathway, galactose => alpha-D-glucose-1P (module M00632, complete in this genome):
Step 1: D-Galactose <=> alpha-D-Galactose (R10619, EC 5.1.3.3). Catalysed by aldose 1-epimerase: AYR62_00530, AYR62_10640, AYR62_16115.
Step 2: alpha-D-Galactose <=> alpha-D-Galactose 1-phosphate. ATP + alpha-D-Galactose <=> ADP + alpha-D-Galactose 1-phosphate (R01092, EC 2.7.1.6). Catalysed by galactokinase: AYR62_09715.
Step 3: alpha-D-Galactose 1-phosphate + UDP-glucose <=> UDP-alpha-D-galactose + D-Glucose 1-phosphate. UDP-glucose + alpha-D-Galactose 1-phosphate <=> D-Glucose 1-phosphate + UDP-alpha-D-galactose (R00955, EC 2.7.7.12). Catalysed by UDPglucose--hexose-1-phosphate uridylyltransferase: AYR62_09705.
Step 4: UDP-alpha-D-galactose <=> UDP-glucose. UDP-glucose <=> UDP-alpha-D-galactose (R00291, EC 5.1.3.2). Catalysed by UDP-glucose 4-epimerase: AYR62_09710.

Leucine biosynthesis, 2-oxoisovalerate => 2-oxoisocaproate (module M00432, complete in this genome):
Step 1: 3-Methyl-2-oxobutanoic acid + Acetyl-CoA <=> alpha-Isopropylmalate. alpha-Isopropylmalate + CoA <=> Acetyl-CoA + 3-Methyl-2-oxobutanoic acid + H2O (R01213, EC 2.3.3.13). Catalysed by 2-isopropylmalate synthase: AYR62_11040.
Step 2: alpha-Isopropylmalate => (2R,3S)-3-Isopropylmalate. alpha-Isopropylmalate <=> 2-Isopropylmaleate + H2O (R03968, EC 4.2.1.33). Catalysed by 3-isopropylmalate/(R)-2-methylmalate dehydratase large subunit: AYR62_11050; 3-isopropylmalate/(R)-2-methylmalate dehydratase small subunit: leuD (AYR62_11055). Then: (2R,3S)-3-Isopropylmalate <=> 2-Isopropylmaleate + H2O (R04001, EC 4.2.1.33). Catalysed by 3-isopropylmalate/(R)-2-methylmalate dehydratase large subunit: AYR62_11050; 3-isopropylmalate/(R)-2-methylmalate dehydratase small subunit: leuD.
Step 3: (2R,3S)-3-Isopropylmalate <=> 4-Methyl-2-oxopentanoate. (2R,3S)-3-Isopropylmalate + NAD+ <=> (2S)-2-Isopropyl-3-oxosuccinate + NADH + H+ (R04426, EC 1.1.1.85). Catalysed by 3-isopropylmalate dehydrogenase: AYR62_11045. Then: 4-Methyl-2-oxopentanoate + CO2 <=> (2S)-2-Isopropyl-3-oxosuccinate (R01652). Non-enzymatic.

Fatty acid biosynthesis, initiation (module M00082, complete in this genome):
Step 1: Acetyl-CoA <=> Malonyl-CoA. ATP + Acetyl-CoA + HCO3- <=> ADP + Orthophosphate + Malonyl-CoA (R00742, EC 6.4.1.2). Catalysed by acetyl-CoA carboxylase, biotin carboxylase subunit: AYR62_06860; acetyl-CoA carboxylase carboxyl transferase subunit alpha: AYR62_06850; acetyl-CoA carboxylase carboxyl transferase subunit beta: AYR62_06855; acetyl-CoA carboxylase biotin carboxyl carrier protein: AYR62_06870.
Step 2: Malonyl-CoA <=> Malonyl-[acyl-carrier protein]. Malonyl-CoA + Acyl-carrier protein <=> CoA + Malonyl-[acyl-carrier protein] (R01626, EC 2.3.1.39). Catalysed by [acyl-carrier-protein] S-malonyltransferase: AYR62_06885.
Step 3: From the substrate of step 1: Acetyl-CoA <=> Acetyl-[acyl-carrier protein]. Reaction R01624. No gene is listed for this step.
Step 4: Acetyl-[acyl-carrier protein] + Malonyl-[acyl-carrier protein] <=> Acetoacetyl-[acp]. Reaction R04355 (AYR62_06875), as in step 1 of module M00083.
Alternative to steps 3-4: Acetyl-CoA + Malonyl-[acyl-carrier protein] <=> Acetoacetyl-[acp]. Acetyl-CoA + Malonyl-[acyl-carrier protein] <=> Acetoacetyl-[acp] + CoA + CO2 (R10707, EC 2.3.1.180). Catalysed by 3-oxoacyl-[acyl-carrier-protein] synthase III: AYR62_06900.

C10-C20 isoprenoid biosynthesis, bacteria (module M00364, complete in this genome):
Step 1: Dimethylallyl diphosphate + Isopentenyl diphosphate <=> Geranyl diphosphate. Dimethylallyl diphosphate + Isopentenyl diphosphate <=> Diphosphate + Geranyl diphosphate (R01658, EC 2.5.1.1). Catalysed by geranylgeranyl diphosphate synthase, type II: AYR62_06795.
Step 2: Geranyl diphosphate + Isopentenyl diphosphate <=> trans,trans-Farnesyl diphosphate. Geranyl diphosphate + Isopentenyl diphosphate <=> Diphosphate + trans,trans-Farnesyl diphosphate (R02003, EC 2.5.1.10). Catalysed by geranylgeranyl diphosphate synthase, type II: AYR62_06795.
Step 3: trans,trans-Farnesyl diphosphate + Isopentenyl diphosphate <=> Geranylgeranyl diphosphate. trans,trans-Farnesyl diphosphate + Isopentenyl diphosphate <=> Diphosphate + Geranylgeranyl diphosphate (R02061, EC 2.5.1.29). Catalysed by geranylgeranyl diphosphate synthase, type II: AYR62_06795.

Proline biosynthesis, glutamate => proline (module M00015, complete in this genome):
Step 1: L-Glutamate <=> L-Glutamyl 5-phosphate. ATP + L-Glutamate <=> ADP + L-Glutamyl 5-phosphate (R00239, EC 2.7.2.11). Catalysed by glutamate 5-kinase: AYR62_14375.
Step 2: L-Glutamyl 5-phosphate <=> L-Glutamate 5-semialdehyde. L-Glutamate 5-semialdehyde + Orthophosphate + NADP+ <=> L-Glutamyl 5-phosphate + NADPH + H+ (R03313, EC 1.2.1.41). Catalysed by glutamate-5-semialdehyde dehydrogenase: proA (AYR62_14380).
Step 3: L-Glutamate 5-semialdehyde <=> (S)-1-Pyrroline-5-carboxylate. L-Glutamate 5-semialdehyde <=> (S)-1-Pyrroline-5-carboxylate + H2O (R03314). Non-enzymatic.
Step 4: (S)-1-Pyrroline-5-carboxylate <=> L-Proline. L-Proline + NADP+ <=> (S)-1-Pyrroline-5-carboxylate + NADPH + H+ (R01251, EC 1.5.1.2). Catalysed by pyrroline-5-carboxylate reductase: AYR62_02545.

UDP-Glc biosynthesis, Glc => UDP-Glc (module M00549, complete in this genome):
Step 1: alpha-D-Glucose <=> alpha-D-Glucose 6-phosphate. ATP + alpha-D-Glucose <=> ADP + alpha-D-Glucose 6-phosphate (R01786, EC 2.7.1.2). Catalysed by glucokinase: AYR62_06970, AYR62_13375.
Step 2: alpha-D-Glucose 6-phosphate <=> D-Glucose 1-phosphate. D-Glucose 1-phosphate <=> alpha-D-Glucose 6-phosphate (R00959, EC 5.4.2.2). Catalysed by phosphoglucomutase: AYR62_09720.
Step 3: D-Glucose 1-phosphate <=> UDP-glucose. UTP + D-Glucose 1-phosphate <=> Diphosphate + UDP-glucose (R00289, EC 2.7.7.9). Catalysed by UTP--glucose-1-phosphate uridylyltransferase: AYR62_03025, AYR62_05065.

Pentose phosphate pathway, archaea, fructose-6P => ribose-5P (module M00580, complete in this genome):
Step 1: D-Fructose 6-phosphate <=> D-arabino-Hex-3-ulose 6-phosphate. D-arabino-Hex-3-ulose 6-phosphate <=> D-Fructose 6-phosphate (R05339, EC 5.3.1.27). Catalysed by 6-phospho-3-hexuloisomerase: AYR62_06115, AYR62_13390.
Step 2: D-arabino-Hex-3-ulose 6-phosphate <=> D-Ribulose 5-phosphate. D-Ribulose 5-phosphate + Formaldehyde <=> D-arabino-Hex-3-ulose 6-phosphate (R05338, EC 4.1.2.43). Catalysed by 3-hexulose-6-phosphate synthase: AYR62_06120.
Step 3: D-Ribulose 5-phosphate <=> D-Ribose 5-phosphate. Reaction R01056 (AYR62_01250, AYR62_15580), as in step 5 of module M00004.

Arginine biosynthesis, ornithine => arginine (module M00844, complete in this genome):
Step 1: Carbamoyl phosphate + L-Ornithine <=> L-Citrulline. Carbamoyl phosphate + L-Ornithine <=> Orthophosphate + L-Citrulline (R01398, EC 2.1.3.3). Catalysed by ornithine carbamoyltransferase: AYR62_04530, AYR62_12270.
Step 2: L-Citrulline + L-Aspartate <=> N-(L-Arginino)succinate. ATP + L-Citrulline + L-Aspartate <=> AMP + Diphosphate + N-(L-Arginino)succinate (R01954, EC 6.3.4.5). Catalysed by argininosuccinate synthase: AYR62_04750.
Step 3: N-(L-Arginino)succinate <=> L-Arginine + Fumarate. N-(L-Arginino)succinate <=> Fumarate + L-Arginine (R01086, EC 4.3.2.1). Catalysed by argininosuccinate lyase: AYR62_04755.

Cysteine biosynthesis, serine => cysteine (module M00021, complete in this genome):
Step 1: L-Serine <=> O-Acetyl-L-serine. L-Serine + Acetyl-CoA <=> O-Acetyl-L-serine + CoA (R00586, EC 2.3.1.30). Catalysed by serine O-acetyltransferase: AYR62_05375, AYR62_11745.
Step 2: O-Acetyl-L-serine + Hydrogen sulfide <=> L-Cysteine. O-Acetyl-L-serine + Hydrogen sulfide <=> L-Cysteine + Acetate (R00897, EC 2.5.1.47). Catalysed by cysteine synthase: AYR62_11755.

Phosphate acetyltransferase-acetate kinase pathway, acetyl-CoA => acetate (module M00579, complete in this genome):
Step 1: Acetyl-CoA <=> Acetyl phosphate. Acetyl-CoA + Orthophosphate <=> CoA + Acetyl phosphate (R00230, EC 2.3.1.8). Catalysed by phosphate acetyltransferase: AYR62_03495.
Step 2: Acetyl phosphate <=> Acetate. ATP + Acetate <=> ADP + Acetyl phosphate (R00315, EC 2.7.2.1). Catalysed by acetate kinase: AYR62_07650, AYR62_10155, AYR62_10460, AYR62_10950.

Valine/isoleucine biosynthesis, pyruvate => valine / 2-oxobutanoate => isoleucine (module M00019, partly present):
Step 1: Pyruvate <=> (S)-2-Acetolactate. (S)-2-Acetolactate + CO2 <=> 2 Pyruvate (R00226, EC 2.2.1.6). Catalysed by acetolactate synthase I/II/III large subunit: AYR62_14030.
Step 2: (S)-2-Acetolactate <=> 3-Hydroxy-3-methyl-2-oxobutanoic acid (R05071, EC 1.1.1.86). Catalysed by ketol-acid reductoisomerase: AYR62_14035.
Step 3: 3-Hydroxy-3-methyl-2-oxobutanoic acid => (R)-2,3-Dihydroxy-3-methylbutanoate. (R)-2,3-Dihydroxy-3-methylbutanoate + NADP+ <=> 3-Hydroxy-3-methyl-2-oxobutanoic acid + NADPH + H+ (R04440, EC 1.1.1.86). Catalysed by ketol-acid reductoisomerase: AYR62_14035.
Alternative to steps 2-3: (S)-2-Acetolactate => (R)-2,3-Dihydroxy-3-methylbutanoate. (R)-2,3-Dihydroxy-3-methylbutanoate + NADP+ <=> (S)-2-Acetolactate + NADPH + H+ (R04439, EC 1.1.1.86). Catalysed by ketol-acid reductoisomerase: AYR62_14035.
Step 4: (R)-2,3-Dihydroxy-3-methylbutanoate <=> 3-Methyl-2-oxobutanoic acid. (R)-2,3-Dihydroxy-3-methylbutanoate <=> 3-Methyl-2-oxobutanoic acid + H2O (R04441, EC 4.2.1.9). Catalysed by dihydroxy-acid dehydratase: AYR62_08500, AYR62_14055.
Step 5: 3-Methyl-2-oxobutanoic acid <=> L-Valine. L-Valine + 2-Oxoglutarate <=> 3-Methyl-2-oxobutanoic acid + L-Glutamate (R01214, EC 2.6.1.42). Catalysed by branched-chain amino acid aminotransferase: AYR62_03760.
Step 6: New starting compound: 2-Oxobutanoate <=> (S)-2-Aceto-2-hydroxybutanoate. Pyruvate + 2-Oxobutanoate <=> (S)-2-Aceto-2-hydroxybutanoate + CO2 (R08648, EC 2.2.1.6). Catalysed by acetolactate synthase I/II/III large subunit: AYR62_14030.
Step 7: (S)-2-Aceto-2-hydroxybutanoate <=> (R)-3-Hydroxy-3-methyl-2-oxopentanoate (R05069, EC 1.1.1.86). Catalysed by ketol-acid reductoisomerase: AYR62_14035.
Step 8: (R)-3-Hydroxy-3-methyl-2-oxopentanoate => (R)-2,3-Dihydroxy-3-methylpentanoate. (R)-2,3-Dihydroxy-3-methylpentanoate + NADP+ <=> (R)-3-Hydroxy-3-methyl-2-oxopentanoate + NADPH + H+ (R05068, EC 1.1.1.86). Catalysed by ketol-acid reductoisomerase: AYR62_14035.
Step 9: (R)-2,3-Dihydroxy-3-methylpentanoate <=> (S)-3-Methyl-2-oxopentanoic acid. (R)-2,3-Dihydroxy-3-methylpentanoate <=> (S)-3-Methyl-2-oxopentanoic acid + H2O (R05070, EC 4.2.1.9). Catalysed by dihydroxy-acid dehydratase: AYR62_08500, AYR62_14055.
Step 10: (S)-3-Methyl-2-oxopentanoic acid <=> L-Isoleucine. L-Isoleucine + 2-Oxoglutarate <=> (S)-3-Methyl-2-oxopentanoic acid + L-Glutamate (R02199, EC 2.6.1.42). Catalysed by branched-chain amino acid aminotransferase: AYR62_03760.

De novo purine biosynthesis, PRPP + glutamine => IMP (module M00048, partly present):
Step 1: 5-Phospho-alpha-D-ribose 1-diphosphate + L-Glutamine <=> 5-Phosphoribosylamine. Reaction R01072. No gene is listed for this step.
Step 2: 5-Phosphoribosylamine <=> 5'-Phosphoribosylglycinamide. ATP + 5-Phosphoribosylamine + Glycine <=> ADP + Orthophosphate + 5'-Phosphoribosylglycinamide (R04144, EC 6.3.4.13). Catalysed by phosphoribosylamine---glycine ligase: AYR62_07440.
Step 3: 5'-Phosphoribosylglycinamide <=> 5'-Phosphoribosyl-N-formylglycinamide. 10-Formyltetrahydrofolate + 5'-Phosphoribosylglycinamide <=> Tetrahydrofolate + 5'-Phosphoribosyl-N-formylglycinamide (R04325, EC 2.1.2.2). Catalysed by phosphoribosylglycinamide formyltransferase 1: AYR62_07450.
Step 4: 5'-Phosphoribosyl-N-formylglycinamide <=> 2-(Formamido)-N1-(5'-phosphoribosyl)acetamidine. ATP + 5'-Phosphoribosyl-N-formylglycinamide + L-Glutamine + H2O <=> ADP + Orthophosphate + 2-(Formamido)-N1-(5'-phosphoribosyl)acetamidine + L-Glutamate (R04463, EC 6.3.5.3). Catalysed by phosphoribosylformylglycinamidine synthase subunit PurS: AYR62_07475; phosphoribosylformylglycinamidine synthase subunit PurQ / glutaminase: AYR62_07470; phosphoribosylformylglycinamidine synthase subunit PurL: AYR62_07465.
Step 5: 2-(Formamido)-N1-(5'-phosphoribosyl)acetamidine <=> Aminoimidazole ribotide. ATP + 2-(Formamido)-N1-(5'-phosphoribosyl)acetamidine <=> ADP + Orthophosphate + Aminoimidazole ribotide (R04208, EC 6.3.3.1). Catalysed by phosphoribosylformylglycinamidine cyclo-ligase: AYR62_07455.
Step 6: Aminoimidazole ribotide <=> 5-Carboxyamino-1-(5-phospho-D-ribosyl)imidazole. ATP + Aminoimidazole ribotide + HCO3- <=> ADP + Orthophosphate + 5-Carboxyamino-1-(5-phospho-D-ribosyl)imidazole (R07404, EC 6.3.4.18). Catalysed by 5-(carboxyamino)imidazole ribonucleotide synthase: AYR62_07485, AYR62_08085.
Step 7: 5-Carboxyamino-1-(5-phospho-D-ribosyl)imidazole <=> 1-(5-Phospho-D-ribosyl)-5-amino-4-imidazolecarboxylate (R07405, EC 5.4.99.18). Catalysed by 5-(carboxyamino)imidazole ribonucleotide mutase: AYR62_07490.
Step 8: 1-(5-Phospho-D-ribosyl)-5-amino-4-imidazolecarboxylate <=> 1-(5'-Phosphoribosyl)-5-amino-4-(N-succinocarboxamide)-imidazole. ATP + 1-(5-Phospho-D-ribosyl)-5-amino-4-imidazolecarboxylate + L-Aspartate <=> ADP + Orthophosphate + 1-(5'-Phosphoribosyl)-5-amino-4-(N-succinocarboxamide)-imidazole (R04591, EC 6.3.2.6). Catalysed by phosphoribosylaminoimidazole-succinocarboxamide synthase: AYR62_07480.
Step 9: 1-(5'-Phosphoribosyl)-5-amino-4-(N-succinocarboxamide)-imidazole <=> 1-(5'-Phosphoribosyl)-5-amino-4-imidazolecarboxamide. 1-(5'-Phosphoribosyl)-5-amino-4-(N-succinocarboxamide)-imidazole <=> Fumarate + 1-(5'-Phosphoribosyl)-5-amino-4-imidazolecarboxamide (R04559, EC 4.3.2.2). Catalysed by adenylosuccinate lyase: AYR62_00460, AYR62_10855.
Step 10: 1-(5'-Phosphoribosyl)-5-amino-4-imidazolecarboxamide <=> 1-(5'-Phosphoribosyl)-5-formamido-4-imidazolecarboxamide. 10-Formyltetrahydrofolate + 1-(5'-Phosphoribosyl)-5-amino-4-imidazolecarboxamide <=> Tetrahydrofolate + 1-(5'-Phosphoribosyl)-5-formamido-4-imidazolecarboxamide (R04560, EC 2.1.2.3). Catalysed by phosphoribosylaminoimidazolecarboxamide formyltransferase / IMP cyclohydrolase: purH (AYR62_07445).
Step 11: 1-(5'-Phosphoribosyl)-5-formamido-4-imidazolecarboxamide <=> IMP. IMP + H2O <=> 1-(5'-Phosphoribosyl)-5-formamido-4-imidazolecarboxamide (R01127, EC 3.5.4.10). Catalysed by phosphoribosylaminoimidazolecarboxamide formyltransferase / IMP cyclohydrolase: purH.

Citrate cycle (TCA cycle, Krebs cycle) (module M00009, partly present):
Step 1: Acetyl-CoA + Oxaloacetate <=> Citrate. Reaction R00351 (AYR62_00275), as in step 1 of module M00010.
Step 2: Citrate <=> Isocitrate. Reaction R01325 (AYR62_00280), as in step 2 of module M00010. Then: Reaction R01900 (AYR62_00280), as in step 2 of module M00010. Alternatively: Reaction R01324 (AYR62_00280), as in step 2 of module M00010.
Step 3: Isocitrate <=> 2-Oxoglutarate. Reaction R01899 (AYR62_00270), as in step 3 of module M00010. Then: Reaction R00268 (AYR62_00270), as in step 3 of module M00010. Alternatively: Reaction R00267 (AYR62_00270), as in step 3 of module M00010.
Step 4: 2-Oxoglutarate + Enzyme N6-(lipoyl)lysine => [Dihydrolipoyllysine-residue succinyltransferase] S-succinyldihydrolipoyllysine. Reaction R00621 then R03316 or R01700. No gene is listed for this step.
Step 5: [Dihydrolipoyllysine-residue succinyltransferase] S-succinyldihydrolipoyllysine => Succinyl-CoA + Enzyme N6-(dihydrolipoyl)lysine. Reaction R02570. No gene is listed for this step.
Step 6: Enzyme N6-(dihydrolipoyl)lysine <=> Enzyme N6-(lipoyl)lysine. Enzyme N6-(dihydrolipoyl)lysine + NAD+ <=> Enzyme N6-(lipoyl)lysine + NADH + H+ (R07618, EC 1.8.1.4). Catalysed by dihydrolipoyl dehydrogenase: AYR62_04630.
Step 7: Succinyl-CoA <=> Succinate. Reaction R00405 or R00432 or R00727 or R10343. No gene is listed for this step.
Step 8: Succinate <=> Fumarate. Reaction R02164. No gene is listed for this step.
Step 9: Fumarate <=> (S)-Malate. (S)-Malate <=> Fumarate + H2O (R01082, EC 4.2.1.2). Catalysed by fumarate hydratase, class II: AYR62_15510.
Step 10: (S)-Malate <=> Oxaloacetate. Reaction R00342 or R00361. No gene is listed for this step.

Lysine biosynthesis, succinyl-DAP pathway, aspartate => lysine (module M00016, partly present):
Step 1: L-Aspartate <=> 4-Phospho-L-aspartate. Reaction R00480 (AYR62_04065, AYR62_10010), as in step 1 of module M00525.
Step 2: 4-Phospho-L-aspartate <=> L-Aspartate 4-semialdehyde. Reaction R02291 (AYR62_09975), as in step 2 of module M00525.
Step 3: L-Aspartate 4-semialdehyde <=> (2S,4S)-4-Hydroxy-2,3,4,5-tetrahydrodipicolinate. Reaction R10147 (AYR62_09990), as in step 3 of module M00525.
Step 4: (2S,4S)-4-Hydroxy-2,3,4,5-tetrahydrodipicolinate <=> 2,3,4,5-Tetrahydrodipicolinate. Reaction R04198 (AYR62_09985), as in step 4 of module M00525. Alternatively: Reaction R04199 (AYR62_09985), as in step 4 of module M00525.
Step 5: 2,3,4,5-Tetrahydrodipicolinate <=> N-Succinyl-2-L-amino-6-oxoheptanedioate. Reaction R04365. No gene is listed for this step.
Step 6: N-Succinyl-2-L-amino-6-oxoheptanedioate <=> N-Succinyl-LL-2,6-diaminoheptanedioate. N-Succinyl-LL-2,6-diaminoheptanedioate + 2-Oxoglutarate <=> N-Succinyl-2-L-amino-6-oxoheptanedioate + L-Glutamate (R04475, EC 2.6.1.17). Catalysed by acetylornithine/N-succinyldiaminopimelate aminotransferase: argD.
Step 7: N-Succinyl-LL-2,6-diaminoheptanedioate <=> LL-2,6-Diaminoheptanedioate. N-Succinyl-LL-2,6-diaminoheptanedioate + H2O <=> Succinate + LL-2,6-Diaminoheptanedioate (R02734, EC 3.5.1.18). Catalysed by succinyl-diaminopimelate desuccinylase: AYR62_00260, AYR62_15360.
Step 8: LL-2,6-Diaminoheptanedioate <=> meso-2,6-Diaminoheptanedioate. Reaction R02735 (AYR62_10015), as in step 8 of module M00525.
Step 9: meso-2,6-Diaminoheptanedioate <=> L-Lysine. Reaction R00451 (AYR62_10005), as in step 9 of module M00525.

Pimeloyl-ACP biosynthesis, BioC-BioH pathway, malonyl-ACP => pimeloyl-ACP (module M00572, partly present):
Step 1: Malonyl-[acyl-carrier protein] <=> Malonyl-[acp] methyl ester. Reaction R09543. No gene is listed for this step.
Step 2: Malonyl-[acp] methyl ester <=> 3-Ketoglutaryl-[acp] methyl ester. Malonyl-[acp] methyl ester + Malonyl-[acyl-carrier protein] <=> 3-Ketoglutaryl-[acp] methyl ester + CO2 + Acyl-carrier protein (R10115, EC 2.3.1.179). Catalysed by 3-oxoacyl-[acyl-carrier-protein] synthase II: AYR62_06875.
Step 3: 3-Ketoglutaryl-[acp] methyl ester <=> 3-Hydroxyglutaryl-[acp] methyl ester. 3-Ketoglutaryl-[acp] methyl ester + NADPH + H+ <=> 3-Hydroxyglutaryl-[acp] methyl ester + NADP+ (R10116, EC 1.1.1.100). Catalysed by 3-oxoacyl-[acyl-carrier protein] reductase: AYR62_06880, AYR62_11670.
Step 4: 3-Hydroxyglutaryl-[acp] methyl ester <=> Enoylglutaryl-[acp] methyl ester. 3-Hydroxyglutaryl-[acp] methyl ester <=> Enoylglutaryl-[acp] methyl ester + H2O (R10117, EC 4.2.1.59). Catalysed by 3-hydroxyacyl-[acyl-carrier-protein] dehydratase: AYR62_06865, AYR62_06910.
Step 5: Enoylglutaryl-[acp] methyl ester <=> Glutaryl-[acp] methyl ester. Enoylglutaryl-[acp] methyl ester + NADPH + H+ <=> Glutaryl-[acp] methyl ester + NADP+ (R10118, EC 1.3.1.10). Catalysed by enoyl-[acyl-carrier protein] reductase I: AYR62_02035.
Step 6: Glutaryl-[acp] methyl ester <=> 3-Ketopimeloyl-[acp] methyl ester. Glutaryl-[acp] methyl ester + Malonyl-[acyl-carrier protein] <=> 3-Ketopimeloyl-[acp] methyl ester + CO2 + Acyl-carrier protein (R10119, EC 2.3.1.179). Catalysed by 3-oxoacyl-[acyl-carrier-protein] synthase II: AYR62_06875.
Step 7: 3-Ketopimeloyl-[acp] methyl ester <=> 3-Hydroxypimeloyl-[acp] methyl ester. 3-Ketopimeloyl-[acp] methyl ester + NADPH + H+ <=> 3-Hydroxypimeloyl-[acp] methyl ester + NADP+ (R10120, EC 1.1.1.100). Catalysed by 3-oxoacyl-[acyl-carrier protein] reductase: AYR62_06880, AYR62_11670.
Step 8: 3-Hydroxypimeloyl-[acp] methyl ester <=> Enoylpimeloyl-[acp] methyl ester. 3-Hydroxypimeloyl-[acp] methyl ester <=> Enoylpimeloyl-[acp] methyl ester + H2O (R10121, EC 4.2.1.59). Catalysed by 3-hydroxyacyl-[acyl-carrier-protein] dehydratase: AYR62_06865, AYR62_06910.
Step 9: Enoylpimeloyl-[acp] methyl ester <=> Pimeloyl-[acyl-carrier protein] methyl ester. Enoylpimeloyl-[acp] methyl ester + NADPH + H+ <=> Pimeloyl-[acyl-carrier protein] methyl ester + NADP+ (R10122, EC 1.3.1.10). Catalysed by enoyl-[acyl-carrier protein] reductase I: AYR62_02035.
Step 10: Pimeloyl-[acyl-carrier protein] methyl ester <=> Pimeloyl-[acyl-carrier protein]. Reaction R09725. No gene is listed for this step.

Tetrahydrofolate biosynthesis, mediated by ribA and trpF, GTP => THF (module M00840, partly present):
Step 1: GTP <=> 2,5-Diamino-6-(5-phospho-D-ribosylamino)pyrimidin-4(3H)-one. Reaction R00425 (AYR62_12840), as in step 1 of module M00125.
Step 2: 2,5-Diamino-6-(5-phospho-D-ribosylamino)pyrimidin-4(3H)-one <=> Dihydroneopterin phosphate. Reaction R11072. No gene is listed for this step.
Step 3: Dihydroneopterin phosphate <=> 7,8-Dihydroneopterin. Reaction R04621. No gene is listed for this step.
Step 4: 7,8-Dihydroneopterin <=> 6-(Hydroxymethyl)-7,8-dihydropterin. 7,8-Dihydroneopterin <=> Glycolaldehyde + 6-(Hydroxymethyl)-7,8-dihydropterin (R03504, EC 4.1.2.25). Catalysed by 7,8-dihydroneopterin aldolase/epimerase/oxygenase: AYR62_12725.
Step 5: 6-(Hydroxymethyl)-7,8-dihydropterin <=> 6-Hydroxymethyl-7,8-dihydropterin diphosphate. ATP + 6-(Hydroxymethyl)-7,8-dihydropterin <=> AMP + 6-Hydroxymethyl-7,8-dihydropterin diphosphate (R03503, EC 2.7.6.3). Catalysed by 2-amino-4-hydroxy-6-hydroxymethyldihydropteridine diphosphokinase: AYR62_12720.
Step 6: From the product of step 4: 6-(Hydroxymethyl)-7,8-dihydropterin <=> Dihydropteroate. 6-(Hydroxymethyl)-7,8-dihydropterin + 4-Aminobenzoate <=> Dihydropteroate + H2O (R03066, EC 2.5.1.15). Catalysed by dihydropteroate synthase: AYR62_12700.
Step 7: From the product of step 5: 6-Hydroxymethyl-7,8-dihydropterin diphosphate <=> Dihydropteroate. 6-Hydroxymethyl-7,8-dihydropterin diphosphate + 4-Aminobenzoate <=> Diphosphate + Dihydropteroate (R03067, EC 2.5.1.15). Catalysed by dihydropteroate synthase: AYR62_12700.
Step 8: Dihydropteroate <=> Dihydrofolate. ATP + Dihydropteroate + L-Glutamate <=> ADP + Orthophosphate + Dihydrofolate (R02237, EC 6.3.2.12, 6.3.2.17). Catalysed by dihydrofolate synthase / folylpolyglutamate synthase: AYR62_04010, AYR62_12710.
Step 9: Dihydrofolate <=> Tetrahydrofolate. Tetrahydrofolate + NAD+ <=> Dihydrofolate + NADH + H+ (R00936, EC 1.5.1.3). Catalysed by dihydrofolate reductase: AYR62_05945. Alternatively: Tetrahydrofolate + NADP+ <=> Dihydrofolate + NADPH + H+ (R00939, EC 1.5.1.3). Catalysed by dihydrofolate reductase: AYR62_05945.

Siroheme biosynthesis, glutamyl-tRNA => siroheme (module M00846, partly present):
Step 1: L-Glutamyl-tRNA(Glu) <=> (S)-4-Amino-5-oxopentanoate. L-Glutamyl-tRNA(Glu) + NADPH + H+ <=> (S)-4-Amino-5-oxopentanoate + tRNA(Glu) + NADP+ (R04109, EC 1.2.1.70). Catalysed by glutamyl-tRNA reductase: AYR62_10295.
Step 2: (S)-4-Amino-5-oxopentanoate <=> 5-Aminolevulinate. 5-Aminolevulinate <=> (S)-4-Amino-5-oxopentanoate (R02272, EC 5.4.3.8). Catalysed by glutamate-1-semialdehyde 2,1-aminomutase: AYR62_10280.
Step 3: 5-Aminolevulinate <=> Porphobilinogen. 2 5-Aminolevulinate <=> Porphobilinogen + 2 H2O (R00036, EC 4.2.1.24). Catalysed by porphobilinogen synthase: AYR62_10285.
Step 4: Porphobilinogen <=> Hydroxymethylbilane. 4 Porphobilinogen + H2O <=> Hydroxymethylbilane + 4 Ammonia (R00084, EC 2.5.1.61). Catalysed by hydroxymethylbilane synthase: AYR62_10290.
Step 5: Hydroxymethylbilane <=> Uroporphyrinogen III. Hydroxymethylbilane <=> Uroporphyrinogen III + H2O (R03165, EC 4.2.1.75). Catalysed by uroporphyrinogen III methyltransferase / synthase: AYR62_10320.
Step 6: Uroporphyrinogen III <=> Precorrin 2. Reaction R03194 (AYR62_10320), as in step 1 of module M00924.
Step 7: Precorrin 2 <=> Sirohydrochlorin. Reaction R03947 (AYR62_10300), as in step 2 of module M00924.
Step 8: Sirohydrochlorin <=> Siroheme. Reaction R02864. No gene is listed for this step.

Cobalamin biosynthesis, aerobic, uroporphyrinogen III => precorrin 2 => cobyrinate a,c-diamide (module M00925, partly present):
Step 1: Uroporphyrinogen III <=> Precorrin 2. Reaction R03194 (AYR62_10320), as in step 1 of module M00924.
Step 2: Precorrin 2 <=> Precorrin 3A. S-Adenosyl-L-methionine + Precorrin 2 <=> S-Adenosyl-L-homocysteine + Precorrin 3A + H+ (R03948, EC 2.1.1.130). Catalysed by precorrin-2/cobalt-factor-2 C20-methyltransferase: AYR62_10310.
Step 3: Precorrin 3A <=> Precorrin 3B. Reaction R05217. No gene is listed for this step.
Step 4: Precorrin 3B <=> Precorrin 4. S-Adenosyl-L-methionine + Precorrin 3B <=> S-Adenosyl-L-homocysteine + Precorrin 4 (R05180, EC 2.1.1.131). Catalysed by precorrin-3B C17-methyltransferase / cobalt-factor III methyltransferase: cbiH.
Step 5: Precorrin 4 <=> Precorrin 5. S-Adenosyl-L-methionine + Precorrin 4 <=> S-Adenosyl-L-homocysteine + Precorrin 5 (R05181, EC 2.1.1.133). Catalysed by precorrin-4/cobalt-precorrin-4 C11-methyltransferase: cbiF.
Step 6: Precorrin 5 <=> Precorrin 6X. Reaction R05219. No gene is listed for this step.
Step 7: Precorrin 6X <=> Precorrin 6Y. Precorrin 6Y + NADP+ <=> Precorrin 6X + NADPH + H+ (R05150, EC 1.3.1.54). Catalysed by precorrin-6A/cobalt-precorrin-6A reductase: AYR62_10325.
Step 8: Precorrin 6Y <=> Precorrin 8X. Reaction R05149. No gene is listed for this step.
Step 9: Precorrin 8X <=> Hydrogenobyrinate (R05177, EC 5.4.99.61). Catalysed by precorrin-8X/cobalt-precorrin-8 methylmutase: cbiC.
Step 10: Hydrogenobyrinate <=> Hydrogenobyrinate a,c diamide. Hydrogenobyrinate + 2 L-Glutamine + 2 ATP + 2 H2O <=> Hydrogenobyrinate a,c diamide + 2 Orthophosphate + 2 L-Glutamate + 2 ADP (R05224, EC 6.3.5.9). Catalysed by cobyrinic acid a,c-diamide synthase: AYR62_10370.
Step 11: Hydrogenobyrinate a,c diamide <=> Cob(II)yrinate a,c diamide. Reaction R05227. No gene is listed for this step.

Shikimate pathway, phosphoenolpyruvate + erythrose-4P => chorismate (module M00022, partly present):
Step 1: Phosphoenolpyruvate + D-Erythrose 4-phosphate <=> 2-Dehydro-3-deoxy-D-arabino-heptonate 7-phosphate. Phosphoenolpyruvate + D-Erythrose 4-phosphate + H2O <=> 2-Dehydro-3-deoxy-D-arabino-heptonate 7-phosphate + Orthophosphate (R01826, EC 2.5.1.54). Catalysed by 3-deoxy-7-phosphoheptulonate synthase: AYR62_15110, AYR62_15155.
